One subsystem of Path2Models BMID000000141059, a genome-scale metabolic model of Streptococcus agalactiae serotype III (strain NEM316): 2 reactions and 2 genes.
The model assigns no subsystems; reactions are grouped by the KEGG pathway of their KEGG reaction, so a group may be only a fragment of its pathway. Arrows are two-way because the pipeline did not curate directions.

reaction | equation | compartment | EC | gene rule | PMID
Phosphonoacetate phosphonohydrolase | H2O + hydrogen phosphonatoacetate(2-) <-> H(+) + acetate + phosphate | intracellular | 3.11.1.2 | gbs0934 | -
acetyl-CoA:demethylphosphinothricin N-acetyltransferase | H(+) + CoA + N-acetyl demethylphosphinothricin <-> acetyl-CoA(4-) + demethyl-phosphinothricin | intracellular | 2.3.1.- | gbs1868 | -

Subsystem: Phosphonate and phosphinate metabolism